907262.3 (emmamglass/Gardnerella_Pangenome): Aminoacyl-tRNA biosynthesis
Organism: Gardnerella vaginalis 41V
20 reactions and 23 genes.
The model file names no subsystems; reactions are grouped by the subsystem or pathway that their identifiers have in BiGG, VMH, KEGG or MetaCyc, so a group may be only a fragment of its pathway.
Identifiers like gvh:HMPREF9231_0965 are KEGG genes, often of other species, which seem to stand in for this genome's matching genes.

1. L-Phenylalanine:tRNA(Ala) ligase (AMP-forming), EC 6.1.1.20
   L-Phenylalanine + tRNA(Phe) + ATP <-> AMP + L-Phenylalanyl-tRNA(Phe) + PPi + H+  (cytosol)
   Genes: gvh:HMPREF9231_0965 or gvg:HMPREF0421_20584

2. L-Lysine:tRNALys ligase (AMP-forming), EC 6.1.1.6
   tRNA(Lys) + ATP + L-Lysine <-> L-Lysyl-tRNA + PPi + AMP  (cytosol)
   Genes: mul:MUL_1626 or gvg:HMPREF0421_20537

3. L-Valine:tRNAVal ligase (AMP-forming), EC 6.1.1.9
   tRNA(Val) + ATP + L-Valine <-> L-Valyl-tRNA(Val) + PPi + AMP + H+  (cytosol)
   Genes: gvh:HMPREF9231_0202

4. L-Serine:tRNA(Ser) ligase (AMP-forming), EC 6.1.1.11
   tRNA(Ser) + ATP + L-Serine <-> L-Seryl-tRNA(Ser) + PPi + AMP + 2 H+  (cytosol)
   Genes: gvg:HMPREF0421_20415

5. Arginyl-tRNA synthetase, EC 6.1.1.19
   L-Arginine + tRNA(Arg) + ATP <-> L-Arginyl-tRNA + PPi + AMP + H+  (cytosol)
   Genes: gvh:HMPREF9231_0203

6. L-Methionine:tRNAMet ligase (AMP-forming), EC 6.1.1.10
   tRNA(Met) + ATP + L-Methionine <-> PPi + AMP + H+ + L-Methionyl-tRNA  (cytosol)
   Genes: gvg:HMPREF0421_20283

7. Histidyl-tRNA synthetase, EC 6.1.1.21
   L-Histidine + tRNA(His) + ATP <-> L-Histidyl-tRNA(His) + PPi + AMP + H+  (cytosol)
   Genes: gvg:HMPREF0421_20833

8. Aspartyl-tRNA synthetase, EC 6.1.1.12, 6.1.1.23
   tRNA(Asp) + ATP + L-Aspartate <-> L-Aspartyl-tRNA(Asp) + PPi + AMP + H+  (cytosol)
   Genes: gvg:HMPREF0421_20832 or puv:PUV_24770

9. Glycine:tRNA(Gly) ligase (AMP-forming), EC 6.1.1.14
   tRNA(Gly) + ATP + Glycine <-> Glycyl-tRNA(Gly) + PPi + AMP + H+  (cytosol)
   Genes: gvg:HMPREF0421_20511

10. L-Tyrosine:tRNA(Tyr) ligase (AMP-forming), EC 6.1.1.1
   tRNA(Tyr) + ATP + L-Tyrosine <-> L-Tyrosyl-tRNA(Tyr) + PPi + AMP + H+  (cytosol)
   Genes: gvh:HMPREF9231_0961

11. L-Threonine:tRNA(Thr) ligase (AMP-forming), EC 6.1.1.3
   tRNA(Thr) + ATP + L-Threonine <-> L-Threonyl-tRNA(Thr) + PPi + AMP + 2 H+  (cytosol)
   Genes: gvg:HMPREF0421_20690

12. L-Leucine:tRNA(Leu) ligase (AMP-forming), EC 6.1.1.4
   tRNA(Leu) + ATP + L-Leucine <-> L-Leucyl-tRNA + PPi + AMP + H+  (cytosol)
   Genes: gva:HMPREF0424_0944

13. L-Proline:tRNA(Pro) ligase (AMP-forming), EC 6.1.1.15
   tRNA(Pro) + ATP + L-Proline <-> L-Prolyl-tRNA(Pro) + PPi + AMP + 2 H+  (cytosol)
   Genes: gvh:HMPREF9231_0633

14. L-Cysteine:tRNA(Cys) ligase (AMP-forming), EC 6.1.1.16
   tRNA(Cys) + ATP + L-Cysteine <-> L-Cysteinyl-tRNA(Cys) + PPi + AMP + H+  (cytosol)
   Genes: gvh:HMPREF9231_0399

15. L-Aspartate:tRNAAsp ligase (AMP-forming), EC 6.1.1.23
   tRNA(Asn) + ATP + L-Aspartate <-> Asp-tRNA(Asn) + PPi + AMP  (cytosol)
   Genes: puv:PUV_24770

16. Asp-tRNA(Asn):L-glutamine amido-ligase (ADP-forming), EC 6.3.5.6
   Asn-tRNA(Asn) + ADP + Phosphate + L-Glutamate + 2 H+ <-> Asp-tRNA(Asn) + H2O + ATP + L-Glutamine  (cytosol)
   Genes: gvg:HMPREF0421_20065 or gvg:HMPREF0421_20064 or gvg:HMPREF0421_20063

17. Glu-Trna(Gln):L-Glutamine Amido-Ligase(Adp-Forming), EC 6.3.5.7
   Glu-tRNA(Gln) + H2O + ATP + L-Glutamine <-> Gln-tRNA(Gln) + ADP + Phosphate + L-Glutamate + H+  (cytosol)
   Genes: gvg:HMPREF0421_20065 or gvg:HMPREF0421_20064 or gvg:HMPREF0421_20063

18. Isoleucyl-tRNA synthetase, EC 6.1.1.5
   tRNA(Ile) + ATP + L-Isoleucine <-> L-Isoleucyl-tRNA(Ile) + PPi + AMP + H+  (cytosol)
   Genes: gvh:HMPREF9231_1070

19. Alanine---Trna Ligase, EC 6.1.1.7
   ATP + L-Alanine + tRNA(Ala) <-> PPi + AMP + H+ + L-Alanyl-tRNA  (cytosol)
   Genes: gvh:HMPREF9231_0443

20. L-Tryptophan -tRNA(Trp) ligase (AMP-forming), EC 6.1.1.2
   L-Tryptophan + tRNA(Trp) + ATP <-> L-Tryptophanyl-tRNA(Trp) + PPi + AMP + H+  (cytosol)
   Genes: gvg:HMPREF0421_20153